# Microbial metabolism in diverse environments - Planococcus maritimus (part 1 of 2)
KEGG pathway pmat01120
Organism: Planococcus maritimus (Prokaryotes > Bacteria > Bacilli > Planococcus)
Derived from the reference map by orthology, which does not show that the pathway is active here.
Only part of this genome's gene assignments is listed here.
Class: Pathway map

## Pentose phosphate pathway, non-oxidative phase, fructose-6P => ribose-5P (module M00007, complete in this genome)
(1) D-Fructose 6-phosphate + D-Glyceraldehyde 3-phosphate <=> D-Erythrose 4-phosphate + D-Xylulose 5-phosphate (R01067, EC 2.2.1.1). Catalysed by transketolase: BBI11_10425.
(2) D-Erythrose 4-phosphate + D-Fructose 6-phosphate <=> Sedoheptulose 7-phosphate + D-Glyceraldehyde 3-phosphate. Sedoheptulose 7-phosphate + D-Glyceraldehyde 3-phosphate <=> D-Erythrose 4-phosphate + D-Fructose 6-phosphate (R08575, EC 2.2.1.2). Catalysed by transaldolase: BBI11_13910.
(3) Sedoheptulose 7-phosphate + D-Glyceraldehyde 3-phosphate <=> D-Ribose 5-phosphate + D-Xylulose 5-phosphate (R01641, EC 2.2.1.1). Catalysed by transketolase: BBI11_10425.
(4) D-Xylulose 5-phosphate <=> D-Ribulose 5-phosphate. D-Ribulose 5-phosphate <=> D-Xylulose 5-phosphate (R01529, EC 5.1.3.1). Catalysed by ribulose-phosphate 3-epimerase: BBI11_10895.
(5) D-Ribulose 5-phosphate <=> D-Ribose 5-phosphate. D-Ribose 5-phosphate <=> D-Ribulose 5-phosphate (R01056, EC 5.3.1.6). Catalysed by ribose 5-phosphate isomerase B: BBI11_13860.

## Formaldehyde assimilation, ribulose monophosphate pathway (module M00345, complete in this genome)
(1) D-Ribulose 5-phosphate + Formaldehyde <=> D-arabino-Hex-3-ulose 6-phosphate (R05338, EC 4.1.2.43). Catalysed by 3-hexulose-6-phosphate synthase: BBI11_12880.
(2) D-arabino-Hex-3-ulose 6-phosphate <=> D-Fructose 6-phosphate (R05339, EC 5.3.1.27). Catalysed by 6-phospho-3-hexuloisomerase: BBI11_12875.
(3) D-Fructose 6-phosphate <=> D-Fructose 1,6-bisphosphate. ATP + D-Fructose 6-phosphate <=> ADP + D-Fructose 1,6-bisphosphate (R00756, EC 2.7.1.11). Catalysed by 6-phosphofructokinase 1: BBI11_07415.
(4) D-Fructose 1,6-bisphosphate <=> D-Glyceraldehyde 3-phosphate. D-Fructose 1,6-bisphosphate <=> Glycerone phosphate + D-Glyceraldehyde 3-phosphate (R01068, EC 4.1.2.13). Catalysed by fructose-bisphosphate aldolase, class I: BBI11_05085; fructose-bisphosphate aldolase, class II: BBI11_12830, BBI11_13915.

## Reductive pentose phosphate cycle (Calvin cycle) (module M00165, partly present)
(1) CO2 + D-Ribulose 1,5-bisphosphate <=> 3-Phospho-D-glycerate. Reaction R00024.
(2) 3-Phospho-D-glycerate <=> 3-Phospho-D-glyceroyl phosphate. ATP + 3-Phospho-D-glycerate <=> ADP + 3-Phospho-D-glyceroyl phosphate (R01512, EC 2.7.2.3). Catalysed by phosphoglycerate kinase: BBI11_06475.
(3) 3-Phospho-D-glyceroyl phosphate <=> D-Glyceraldehyde 3-phosphate. D-Glyceraldehyde 3-phosphate + Orthophosphate + NAD+ <=> 3-Phospho-D-glyceroyl phosphate + NADH + H+ (R01061, EC 1.2.1.12, 1.2.1.59). Catalysed by glyceraldehyde 3-phosphate dehydrogenase (phosphorylating): BBI11_06470; glyceraldehyde-3-phosphate dehydrogenase (NAD(P)+) (phosphorylating): BBI11_07490. Alternatively: D-Glyceraldehyde 3-phosphate + Orthophosphate + NADP+ <=> 3-Phospho-D-glyceroyl phosphate + NADPH + H+ (R01063, EC 1.2.1.59). Catalysed by glyceraldehyde-3-phosphate dehydrogenase (NAD(P)+) (phosphorylating): BBI11_07490.
(4) D-Glyceraldehyde 3-phosphate <=> Glycerone phosphate (R01015, EC 5.3.1.1). Catalysed by triosephosphate isomerase (TIM): BBI11_06480.
(5) D-Glyceraldehyde 3-phosphate + Glycerone phosphate <=> D-Fructose 1,6-bisphosphate. Reaction R01068 (BBI11_05085, BBI11_12830, BBI11_13915), as in step 4 of module M00345.
(6) D-Fructose 1,6-bisphosphate <=> D-Fructose 6-phosphate. D-Fructose 1,6-bisphosphate + H2O <=> D-Fructose 6-phosphate + Orthophosphate (R00762, EC 3.1.3.11). Catalysed by fructose-1,6-bisphosphatase II: BBI11_13900; fructose-1,6-bisphosphatase III: BBI11_16060.
(7) D-Fructose 6-phosphate + D-Glyceraldehyde 3-phosphate <=> D-Erythrose 4-phosphate + D-Xylulose 5-phosphate. Reaction R01067 (BBI11_10425), as in step 1 of module M00007.
(8) D-Erythrose 4-phosphate + Glycerone phosphate <=> Sedoheptulose 1,7-bisphosphate. Sedoheptulose 1,7-bisphosphate <=> Glycerone phosphate + D-Erythrose 4-phosphate (R01829, EC 4.1.2.13). Catalysed by fructose-bisphosphate aldolase, class I: BBI11_05085; fructose-bisphosphate aldolase, class II: BBI11_12830, BBI11_13915.
(9) From the product of step 7: D-Erythrose 4-phosphate + D-Fructose 6-phosphate <=> Sedoheptulose 7-phosphate + D-Glyceraldehyde 3-phosphate. Reaction R08575 (BBI11_13910), as in step 2 of module M00007.
(10) From the product of step 8: Sedoheptulose 1,7-bisphosphate <=> Sedoheptulose 7-phosphate. Reaction R01845.
(11) Sedoheptulose 7-phosphate + D-Glyceraldehyde 3-phosphate <=> D-Ribose 5-phosphate + D-Xylulose 5-phosphate. Reaction R01641 (BBI11_10425), as in step 3 of module M00007.
(12) D-Ribose 5-phosphate <=> D-Ribulose 5-phosphate. Reaction R01056 (BBI11_13860), as in step 5 of module M00007.
(13) From the product of step 11: D-Xylulose 5-phosphate <=> D-Ribulose 5-phosphate. Reaction R01529 (BBI11_10895), as in step 4 of module M00007.
(14) D-Ribulose 5-phosphate <=> D-Ribulose 1,5-bisphosphate. Reaction R01523.

## Pentose phosphate pathway (Pentose phosphate cycle) (module M00004, partly present)
(1) beta-D-Glucose 6-phosphate <=> D-Glucono-1,5-lactone 6-phosphate. Reaction R02736 or R10907.
(2) D-Glucono-1,5-lactone 6-phosphate <=> 6-Phospho-D-gluconate. D-Glucono-1,5-lactone 6-phosphate + H2O <=> 6-Phospho-D-gluconate (R02035, EC 3.1.1.31). Catalysed by 6-phosphogluconolactonase: BBI11_02560.
(3) 6-Phospho-D-gluconate <=> D-Ribulose 5-phosphate. 6-Phospho-D-gluconate + NADP+ <=> D-Ribulose 5-phosphate + CO2 + NADPH + H+ (R01528, EC 1.1.1.44). Catalysed by 6-phosphogluconate dehydrogenase: BBI11_09130. Alternatively: 6-Phospho-D-gluconate + NAD+ <=> D-Ribulose 5-phosphate + CO2 + NADH + H+ (R10221, EC 1.1.1.343). Catalysed by 6-phosphogluconate dehydrogenase: BBI11_09130.
(4) D-Ribulose 5-phosphate <=> D-Xylulose 5-phosphate. Reaction R01529 (BBI11_10895), as in step 4 of module M00007.
(5) From the product of step 3: D-Ribulose 5-phosphate <=> D-Ribose 5-phosphate. Reaction R01056 (BBI11_13860), as in step 5 of module M00007.
(6) D-Ribose 5-phosphate + D-Xylulose 5-phosphate <=> Sedoheptulose 7-phosphate + D-Glyceraldehyde 3-phosphate. Reaction R01641 (BBI11_10425), as in step 3 of module M00007.
(7) Sedoheptulose 7-phosphate + D-Glyceraldehyde 3-phosphate <=> D-Erythrose 4-phosphate + D-Fructose 6-phosphate. Reaction R08575 (BBI11_13910), as in step 2 of module M00007.
(8) D-Erythrose 4-phosphate + D-Xylulose 5-phosphate <=> D-Fructose 6-phosphate + D-Glyceraldehyde 3-phosphate. Reaction R01067 (BBI11_10425), as in step 1 of module M00007.
(9) D-Fructose 6-phosphate <=> alpha-D-Glucose 6-phosphate. alpha-D-Glucose 6-phosphate <=> D-Fructose 6-phosphate (R13199, EC 5.3.1.9). Catalysed by glucose-6-phosphate isomerase: BBI11_05350.
(10) alpha-D-Glucose 6-phosphate <=> beta-D-Glucose 6-phosphate (R02739, EC 5.3.1.9). Catalysed by glucose-6-phosphate isomerase: BBI11_05350.

## Reductive citrate cycle (Arnon-Buchanan cycle) (module M00173, partly present)
(1) Acetyl-CoA <=> Pyruvate. Reaction R01196 or R10866.
(2) Pyruvate <=> Phosphoenolpyruvate. Reaction R00199 or R00206.
(3) Phosphoenolpyruvate <=> Oxaloacetate. Reaction R00345.
- Alternative to steps 2-3: Pyruvate <=> Oxaloacetate. ATP + Pyruvate + HCO3- <=> ADP + Orthophosphate + Oxaloacetate (R00344, EC 6.4.1.1). Catalysed by pyruvate carboxylase: BBI11_11265.
(4) Oxaloacetate <=> (S)-Malate. (S)-Malate + NAD+ <=> Oxaloacetate + NADH + H+ (R00342, EC 1.1.1.37). Catalysed by malate dehydrogenase: BBI11_07440.
(5) (S)-Malate <=> Fumarate. (S)-Malate <=> Fumarate + H2O (R01082, EC 4.2.1.2). Catalysed by fumarate hydratase, class II: BBI11_02985.
(6) Fumarate <=> Succinate. Quinone + Succinate <=> Hydroquinone + Fumarate (R02164, EC 1.3.5.1). Catalysed by succinate dehydrogenase flavoprotein subunit: BBI11_07665; succinate dehydrogenase iron-sulfur subunit: BBI11_07670; succinate dehydrogenase cytochrome b subunit: BBI11_07660.
(7) Succinate <=> Succinyl-CoA. ATP + Succinate + CoA <=> ADP + Orthophosphate + Succinyl-CoA (R00405, EC 6.2.1.5). Catalysed by succinyl-CoA synthetase alpha subunit: BBI11_10760; succinyl-CoA synthetase beta subunit: BBI11_10765.
(8) Succinyl-CoA <=> 2-Oxoglutarate. Reaction R01197.
(9) 2-Oxoglutarate <=> Isocitrate. Isocitrate + NADP+ <=> 2-Oxoglutarate + CO2 + NADPH + H+ (R00267, EC 1.1.1.42). Catalysed by isocitrate dehydrogenase: BBI11_07435.
(10) Isocitrate <=> cis-Aconitate. Isocitrate <=> cis-Aconitate + H2O (R01900, EC 4.2.1.3). Catalysed by aconitate hydratase: BBI11_09320.
(11) cis-Aconitate <=> Citrate. Citrate <=> cis-Aconitate + H2O (R01325, EC 4.2.1.3). Catalysed by aconitate hydratase: BBI11_09320.
(12) Citrate <=> (3S)-Citryl-CoA. Reaction R01322.
(13) (3S)-Citryl-CoA <=> Oxaloacetate + Acetyl-CoA. Reaction R00354.

## Further reactions
- Acetyl-CoA <=> Malonyl-CoA. ATP + Acetyl-CoA + HCO3- <=> ADP + Orthophosphate + Malonyl-CoA (R00742, EC 6.4.1.2). Catalysed by acetyl-CoA carboxylase, biotin carboxylase subunit: BBI11_08545, BBI11_11155; acetyl-CoA carboxylase carboxyl transferase subunit alpha: BBI11_07410; acetyl-CoA carboxylase carboxyl transferase subunit beta: BBI11_07405; acetyl-CoA carboxylase biotin carboxyl carrier protein: BBI11_08540, BBI11_11150.
- Propanoyl-CoA <=> (S)-Methylmalonyl-CoA. ATP + Propanoyl-CoA + HCO3- <=> ADP + Orthophosphate + (S)-Methylmalonyl-CoA (R01859, EC 6.4.1.3). Catalysed by propionyl-CoA carboxylase beta subunit: BBI11_08685.
- (S)-Methylmalonyl-CoA <=> (R)-Methylmalonyl-CoA. (R)-Methylmalonyl-CoA <=> (S)-Methylmalonyl-CoA (R02765, EC 5.1.99.1). Catalysed by methylmalonyl-CoA/ethylmalonyl-CoA epimerase: BBI11_08680.
- (R)-Methylmalonyl-CoA <=> Succinyl-CoA (R00833, EC 5.4.99.2). Catalysed by methylmalonyl-CoA mutase: BBI11_08655, BBI11_08660.
- Crotonoyl-CoA <=> (S)-3-Hydroxybutanoyl-CoA. (S)-3-Hydroxybutanoyl-CoA <=> Crotonoyl-CoA + H2O (R03026, EC 4.2.1.17). Catalysed by enoyl-CoA hydratase: BBI11_07630.
- (S)-3-Hydroxybutanoyl-CoA <=> Acetoacetyl-CoA. (S)-3-Hydroxybutanoyl-CoA + NAD+ <=> Acetoacetyl-CoA + NADH + H+ (R01975, EC 1.1.1.35). Catalysed by 3-hydroxyacyl-CoA dehydrogenase: BBI11_06555.
- Acetoacetyl-CoA <=> Acetyl-CoA. 2 Acetyl-CoA <=> CoA + Acetoacetyl-CoA (R00238, EC 2.3.1.16, 2.3.1.9). Catalysed by acetyl-CoA C-acetyltransferase: BBI11_13960; acetyl-CoA acyltransferase: BBI11_03285, BBI11_06560.
- Catechol <=> 2-Hydroxymuconate semialdehyde. Catechol + Oxygen <=> 2-Hydroxymuconate semialdehyde (R00816, EC 1.13.11.2). Catalysed by catechol 2,3-dioxygenase: BBI11_02905.
- 2-Hydroxymuconate <=> gamma-Oxalocrotonate (R03966, EC 5.3.2.6). Catalysed by 4-oxalocrotonate tautomerase: BBI11_14065.
- 4-Methylcatechol <=> 2-Hydroxy-5-methyl-cis,cis-muconic semialdehyde. 4-Methylcatechol + Oxygen <=> 2-Hydroxy-5-methyl-cis,cis-muconic semialdehyde (R05295, EC 1.13.11.2). Catalysed by catechol 2,3-dioxygenase: BBI11_02905.
- 2-Hydroxy-5-methyl-cis,cis-muconate <=> 2-Oxo-5-methyl-cis-muconate (R05389, EC 5.3.2.6). Catalysed by 4-oxalocrotonate tautomerase: BBI11_14065.
- (R)-3-Hydroxybutanoyl-CoA <=> Crotonoyl-CoA. (R)-3-Hydroxybutanoyl-CoA <=> Crotonoyl-CoA + H2O (R03027, EC 4.2.1.55). Catalysed by 3-hydroxybutyryl-CoA dehydratase: BBI11_07445.
- (2S)-Ethylmalonyl-CoA <=> (2R)-Ethylmalonyl-CoA (R09979, EC 5.1.99.1). Catalysed by methylmalonyl-CoA/ethylmalonyl-CoA epimerase: BBI11_08680.
- Oxaloacetate + Acetyl-CoA <=> Citrate. Citrate + CoA <=> Acetyl-CoA + H2O + Oxaloacetate (R00351, EC 2.3.3.1). Catalysed by citrate synthase: BBI11_01770, BBI11_07430.
- Isocitrate <=> Oxalosuccinate. Isocitrate + NADP+ <=> Oxalosuccinate + NADPH + H+ (R01899, EC 1.1.1.42). Catalysed by isocitrate dehydrogenase: BBI11_07435.
- Oxalosuccinate <=> 2-Oxoglutarate. Oxalosuccinate <=> 2-Oxoglutarate + CO2 (R00268, EC 1.1.1.42). Catalysed by isocitrate dehydrogenase: BBI11_07435.
- 2-Oxoglutarate <=> L-Glutamate. L-Glutamate + NADP+ + H2O <=> 2-Oxoglutarate + Ammonia + NADPH + H+ (R00248, EC 1.4.1.13). Catalysed by glutamate synthase (NADPH) large chain: BBI11_15175; glutamate synthase (NADPH) small chain: BBI11_15170.
- 5-Oxopentanoate <=> Glutarate. 5-Oxopentanoate + NAD+ + H2O <=> Glutarate + NADH + H+ (R02401, EC 1.2.1.20). Catalysed by succinate-semialdehyde dehydrogenase / glutarate-semialdehyde dehydrogenase: gabD (BBI11_12015).
- L-Lysine <=> D-Lysine (R00460, EC 5.1.1.10). Catalysed by amino-acid racemase: BBI11_15975.
- Glycine <=> L-Serine. 5,10-Methylenetetrahydrofolate + Glycine + H2O <=> Tetrahydrofolate + L-Serine (R00945, EC 2.1.2.1). Catalysed by glycine hydroxymethyltransferase: BBI11_13850.
- Hydroxypyruvate <=> D-Glycerate. D-Glycerate + NAD+ <=> Hydroxypyruvate + NADH + H+ (R01388, EC 1.1.1.26). Catalysed by glyoxylate reductase: BBI11_14395.
- D-Glycerate <=> 2-Phospho-D-glycerate. D-Glycerate + ATP <=> 2-Phospho-D-glycerate + ADP (R08572, EC 2.7.1.165). Catalysed by glycerate 2-kinase: BBI11_08885.
- 2-Phospho-D-glycerate <=> Phosphoenolpyruvate. 2-Phospho-D-glycerate <=> Phosphoenolpyruvate + H2O (R00658, EC 4.2.1.11). Catalysed by enolase 1/2/3: BBI11_06490.
- 2-(1,2-Epoxy-1,2-dihydrophenyl)acetyl-CoA <=> 2-Oxepin-2(3H)-ylideneacetyl-CoA (R09837, EC 5.3.3.18). Catalysed by 2-(1,2-epoxy-1,2-dihydrophenyl)acetyl-CoA isomerase: BBI11_06145.
- 3-Oxo-5,6-dehydrosuberyl-CoA <=> 5-Carboxy-2-pentenoyl-CoA. 3-Oxo-5,6-dehydrosuberyl-CoA + CoA <=> 5-Carboxy-2-pentenoyl-CoA + Acetyl-CoA (R09839, EC 2.3.1.223). Catalysed by 2-(1,2-epoxy-1,2-dihydrophenyl)acetyl-CoA isomerase: BBI11_06145.
- (3S)-3-Hydroxyadipyl-CoA <=> 3-Oxoadipyl-CoA. (3S)-3-Hydroxyadipyl-CoA + NAD+ <=> 3-Oxoadipyl-CoA + NADH + H+ (R06941, EC 1.1.1.157). Catalysed by 3-hydroxybutyryl-CoA dehydrogenase: BBI11_13955.
- 3-Oxoadipyl-CoA <=> Succinyl-CoA. Succinyl-CoA + Acetyl-CoA <=> CoA + 3-Oxoadipyl-CoA (R00829, EC 2.3.1.16). Catalysed by acetyl-CoA acyltransferase: BBI11_03285, BBI11_06560.
- Acetate <=> Acetyl-CoA. ATP + Acetate + CoA <=> AMP + Diphosphate + Acetyl-CoA (R00235, EC 6.2.1.1). Catalysed by acetyl-CoA synthetase: BBI11_07240, BBI11_07300, BBI11_14405.
- Formate + Tetrahydrofolate <=> 10-Formyltetrahydrofolate. Tetrahydrofolate + Formate + ATP <=> ADP + Orthophosphate + 10-Formyltetrahydrofolate (R00943, EC 6.3.4.3). Catalysed by formate--tetrahydrofolate ligase: BBI11_02485.
- 10-Formyltetrahydrofolate <=> 5,10-Methenyltetrahydrofolate. 5,10-Methenyltetrahydrofolate + H2O <=> 10-Formyltetrahydrofolate + H+ (R01655, EC 3.5.4.9). Catalysed by methylenetetrahydrofolate dehydrogenase (NADP+) / methenyltetrahydrofolate cyclohydrolase: BBI11_08560.
- 5,10-Methenyltetrahydrofolate <=> 5,10-Methylenetetrahydrofolate. 5,10-Methylenetetrahydrofolate + NADP+ <=> 5,10-Methenyltetrahydrofolate + NADPH (R01220, EC 1.5.1.5). Catalysed by methylenetetrahydrofolate dehydrogenase (NADP+) / methenyltetrahydrofolate cyclohydrolase: BBI11_08560.
- 5,10-Methylenetetrahydrofolate <=> 5-Methyltetrahydrofolate. 5-Methyltetrahydrofolate + NAD+ <=> 5,10-Methylenetetrahydrofolate + NADH + H+ (R07168, EC 1.5.1.54). Catalysed by methionine synthase / methylenetetrahydrofolate reductase (NADH): BBI11_03935.
- (2R)-3-Sulfolactate <=> 3-Sulfopyruvate. (2R)-3-Sulfolactate + NAD+ <=> 3-Sulfopyruvate + NADH + H+ (R07136, EC 1.1.1.37). Catalysed by malate dehydrogenase: BBI11_07440.
- L-Aspartate <=> 4-Phospho-L-aspartate. ATP + L-Aspartate <=> ADP + 4-Phospho-L-aspartate (R00480, EC 2.7.2.4). Catalysed by aspartate kinase: BBI11_07655, BBI11_12035.
- 4-Phospho-L-aspartate <=> L-Aspartate 4-semialdehyde. L-Aspartate 4-semialdehyde + Orthophosphate + NADP+ <=> 4-Phospho-L-aspartate + NADPH + H+ (R02291, EC 1.2.1.11). Catalysed by aspartate-semialdehyde dehydrogenase: BBI11_10600.
- Ascorbate <=> L-Ascorbate 6-phosphate. Protein N(pi)-phospho-L-histidine + Ascorbate <=> Protein histidine + L-Ascorbate 6-phosphate (R07671, EC 2.7.1.194). Catalysed by ascorbate PTS system EIIB component: BBI11_08735; ascorbate PTS system EIIC component: BBI11_08730.
- Oxaloacetate <=> Phosphoenolpyruvate. ATP + Oxaloacetate <=> ADP + Phosphoenolpyruvate + CO2 (R00341, EC 4.1.1.49). Catalysed by phosphoenolpyruvate carboxykinase (ATP): BBI11_07035.
- 2-Oxo-2,3-dihydrofuran-5-acetate <=> 3-Oxoadipate. 2-Oxo-2,3-dihydrofuran-5-acetate + H2O <=> 3-Oxoadipate (R02991, EC 3.1.1.24). Catalysed by 3-oxoadipate enol-lactonase: BBI11_05290.
- Ectoine <=> N(alpha)-Acetyl-L-2,4-diaminobutyrate. Ectoine + H2O <=> N(alpha)-Acetyl-L-2,4-diaminobutyrate (R09800, EC 3.5.4.44). Catalysed by ectoine hydrolase: BBI11_05385.
- (S)-Malate <=> Oxaloacetate. (S)-Malate + Quinone <=> Oxaloacetate + Hydroquinone (R00361, EC 1.1.5.4). Catalysed by malate dehydrogenase (quinone): BBI11_00420.
- Acetaldehyde <=> Acetate. Acetaldehyde + NAD+ + H2O <=> Acetate + NADH + H+ (R00710, EC 1.2.1.3). Catalysed by aldehyde dehydrogenase (NAD+): BBI11_11535.
- Acetaldehyde <=> Acetate. Acetaldehyde + NADP+ + H2O <=> Acetate + NADPH + H+ (R00711, EC 1.2.1.-). Catalysed by aldehyde dehydrogenase: BBI11_15055.
- Glycolaldehyde <=> Glycolate. Glycolaldehyde + NAD+ + H2O <=> Glycolate + NADH + H+ (R01333, EC 1.2.1.21). Catalysed by lactaldehyde dehydrogenase / glycolaldehyde dehydrogenase: BBI11_16230.
- Glycolate <=> Glyoxylate. Glycolate + NAD+ <=> Glyoxylate + NADH + H+ (R00717, EC 1.1.1.26). Catalysed by glyoxylate reductase: BBI11_14395.
- Succinate <=> Succinyl-CoA. Succinyl-CoA + Acetate <=> Acetyl-CoA + Succinate (R10343, EC 2.8.3.18). Catalysed by succinyl-CoA:acetate CoA-transferase: BBI11_15255, BBI11_15265.
- (S)-Malate <=> Glyoxylate. (S)-Malate + CoA <=> Acetyl-CoA + H2O + Glyoxylate (R00472, EC 2.3.3.9). Catalysed by malate synthase: BBI11_12110.
- Pyruvate <=> Phosphoenolpyruvate. ATP + Pyruvate <=> ADP + Phosphoenolpyruvate (R00200, EC 2.7.1.40). Catalysed by pyruvate kinase: BBI11_07420.
- Pyruvate <=> Acetyl-CoA. Pyruvate + CoA + NAD+ <=> Acetyl-CoA + CO2 + NADH + H+ (R00209, EC 1.2.1.104). Catalysed by pyruvate dehydrogenase E1 component subunit alpha: BBI11_11360; pyruvate dehydrogenase E1 component subunit beta: BBI11_11355; dihydrolipoyl dehydrogenase: BBI11_08635, BBI11_08790, BBI11_11345; pyruvate dehydrogenase E2 component (dihydrolipoyllysine-residue acetyltransferase): BBI11_08785, BBI11_11350.
